C_beijerinckii_791 (DriesClose/Validation-PaRMMoSaHN): UMP biosynthesis II
Organism: an organism or community that the file does not name
11 reactions and 8 genes.

1. hydrogen-carbonate:L-glutamine amido-ligase (ADP-forming, carbamate-phosphorylating) (rxn00414_c0), EC 6.3.5.5, 2.7.2.9
   H2O + 2 ATP + L-Glutamine + H2CO3 → Phosphate + 2 H+ + 2 ADP + L-Glutamate + Carbamoylphosphate  (cytosol)
   Genes: HFBJIN_00190 and HFBJIN_00195
   KEGG R00575; MetaNetX MNXR96485

2. Carbamoyl-phosphate:L-aspartate carbamoyltransferase (rxn01018_c0), EC 2.1.3.2
   Carbamoylphosphate + L-Aspartate ⇌ Phosphate + H+ + N-Carbamoyl-L-aspartate  (cytosol)
   Genes: HFBJIN_05440
   KEGG R01397; MetaNetX MNXR96080

3. (S)-Dihydroorotate amidohydrolase (rxn01465_c0), EC 3.5.2.3
   H2O + S-Dihydroorotate ⇌ H+ + N-Carbamoyl-L-aspartate  (cytosol)
   Genes: HFBJIN_05450 or HFBJIN_10055
   KEGG R01993; MetaNetX MNXR97428

4. rxn07456 (rxn07456_c0), EC 6.3.5.5, 2.7.2.9
   NH3 + 2 ATP + H2CO3 → Phosphate + 2 H+ + 2 ADP + Carbamoylphosphate  (cytosol)
   Genes: HFBJIN_00190 and HFBJIN_00195
   KEGG R07641; MetaNetX MNXR96486

5. (S)-dihydroorotate:quinone oxidoreductase (rxn08335_c0), EC 1.3.98.1, 1.3.3.1
   S-Dihydroorotate + Ubiquinone-8 → Orotate + Ubiquinol-8  (cytosol)

6. Orotidine-5'-phosphate:diphosphate phospho-alpha-D-ribosyl-transferase (rxn01362_c0), EC 2.4.2.10
   PRPP + Orotate → PPi + H+ + Orotidylic acid  (cytosol)
   Genes: HFBJIN_05470
   KEGG R01870; MetaNetX MNXR102231

7. orotidine-5'-phosphate carboxy-lyase (UMP-forming) (rxn00710_c0), EC 4.1.1.23
   H+ + Orotidylic acid → CO2 + UMP  (cytosol)
   Genes: HFBJIN_05455
   KEGG R00965; MetaNetX MNXR102190

8. dihydroorotic acid (menaquinone-8) (rxn08336_c0), EC 1.3.98.1, 1.3.3.1
   S-Dihydroorotate + Menaquinone 8 → Orotate + Menaquinol 8  (cytosol)
   Genes: HFBJIN_05465

9. 5-fluorouridine monophosphate:diphosphate phospho-alpha-D-ribosyl-transferase (rxn11759_c0), EC 2.4.2.10
   PRPP + 5-FU → PPi + 5-Fluorouridine monophosphate  (cytosol)
   Genes: HFBJIN_05470
   KEGG R08231; MetaNetX MNXR95071

10. Fumarate dependent DHORD (rxn13251_c0), EC 1.3.98.1, 1.3.3.1
   Fumarate + S-Dihydroorotate → Succinate + Orotate  (cytosol)
   Genes: HFBJIN_05465
   KEGG R01867; MetaNetX MNXR97425

11. Dihydroorotate dehydrogenase (rxn27812_c0), EC 1.3.98.1, 1.3.3.1
   O2 + S-Dihydroorotate → H2O2 + Orotate  (cytosol)
   Genes: HFBJIN_05465